487215.4 (emmamglass/Bacterial_Pathogens_GENRE_Database): Fatty acid elongation
Organism: Streptococcus pyogenes Alab49
9 reactions and 5 genes.
The model file names no subsystems; reactions are grouped by the subsystem or pathway that their identifiers have in BiGG, VMH, KEGG or MetaCyc, so a group may be only a fragment of its pathway.
Identifiers like cyb:CYB_0112 are KEGG genes, often of other species, which seem to stand in for this genome's matching genes.

1. Palmitoyl-Coa Deacylase (rxn20503_c), EC 3.1.2.2, 3.1.2.22
   Palmitoyl-CoA + H2O → Palmitate + CoA + H+  (cytosol)
   Genes: cyb:CYB_0112

2. Acetyl-Coa C-Acyltransferase, Putative / 3-Ketoacyl-Coa Thiolase, Putative (rxn19980_c), EC 2.3.1.16, 2.3.1.9
   Acetyl-CoA + Butyryl-CoA ⇌ 3-Oxohexanoyl-CoA + CoA  (cytosol)
   Genes: stz:SPYALAB49_001385 or stz:SPYALAB49_000473 or spg:SpyM3_0108

3. Enoyl-Coa Hydratase (C8:0) (rxn34729_c), EC 4.2.1.17, 4.2.1.74
   (S)-Hydroxyoctanoyl-CoA ⇌ (2E)-Octenoyl-CoA + H2O  (cytosol)
   Genes: dex:HWD60_13890

4. Enoyl-Coa Hydratase (C6:0) (rxn34728_c), EC 4.2.1.-, 4.2.1.17, 4.2.1.74
   (S)-Hydroxyhexanoyl-CoA ⇌ (2E)-Hexenoyl-CoA + H2O  (cytosol)
   Genes: dex:HWD60_13890

5. Enoyl-Coa Hydratase (C14:0) (rxn34732_c), EC 4.2.1.17, 4.2.1.74
   (S)-3-Hydroxytetradecanoyl-CoA ⇌ (2E)-Tetradecenoyl-CoA + H2O  (cytosol)
   Genes: dex:HWD60_13890

6. Enoyl-Coa Hydratase (C12:0) (rxn34731_c), EC 4.2.1.17, 4.2.1.74
   (S)-3-Hydroxydodecanoyl-CoA ⇌ (2E)-Dodecenoyl-CoA + H2O  (cytosol)
   Genes: dex:HWD60_13890

7. Enoyl-Coa Hydratase (C10:0) (rxn34730_c), EC 4.2.1.17, 4.2.1.74
   (S)-Hydroxydecanoyl-CoA ⇌ (2E)-Decenoyl-CoA + H2O  (cytosol)
   Genes: dex:HWD60_13890

8. (3S)-3-Hydroxyacyl-CoA hydro-lyase (rxn06216_c), EC 4.2.1.-, 4.2.1.134, 4.2.1.17
   (S)-3-Hydroxyacyl-CoA ⇌ trans-2-Enoyl-CoA + H2O  (cytosol)
   Genes: dex:HWD60_13890

9. Enoyl-Coa Hydratase (C16:0) (rxn34733_c), EC 4.2.1.17, 4.2.1.74
   (S)-3-Hydroxyhexadecanoyl-CoA ⇌ (2E)-Hexadecenoyl-CoA + H2O  (cytosol)
   Genes: dex:HWD60_13890